Citric Acid Cycle in Saccharomyces cerevisiae
Subsystem of yeast_1 (YeastsModels), a genome-scale metabolic model of Saccharomyces cerevisiae. It holds 18 reactions.

1. aconitase, EC 4.2.1.3
   Citrate <=> Isocitrate  (cytoplasm)
   Evidence: PMID 9175438

2. isocitrate dehydrogenase (NADP), EC 1.1.1.42
   Isocitrate + NADP+ <=> 2-Oxoglutarate + CO2 + NADPH  (cytoplasm)
   Evidence: PMID 9175438

3. citrate synthase, EC 2.3.3.1
   Acetyl-CoA + H2O + Oxaloacetate <=> Citrate + CoA + H+  (mitochondrion)
   Evidence: PMID 9140965

4. Aconitate hydratase, EC 4.2.1.3
   Citrate <=> Isocitrate  (mitochondrion)
   Evidence: PMID 9175438

5. Isocitrate dehydrogenase (NAD+), EC 1.1.1.41
   Isocitrate + NAD+ <=> 2-Oxoglutarate + CO2 + NADH  (mitochondrion)
   Evidence: PMID 1644826

6. oxoglutarate dehydrogenase (lipoamide), EC 1.2.4.2
   2-Oxoglutarate + H+ + Lipoamide <=> CO2 + S-Succinyldihydrolipoamide  (mitochondrion)
   Evidence: PMID 10224250

7. oxoglutarate dehydrogenase (dihydrolipoamide S-succinyltransferase), EC 1.2.4.2
   CoA + S-Succinyldihydrolipoamide <=> Dihydrolipoamide + Succinyl-CoA  (mitochondrion)
   Evidence: PMID 2178788

8. Succinate--CoA ligase (ADP-forming), EC 6.2.1.5
   ATP + CoA + Succinate <=> ADP + Phosphate + Succinyl-CoA  (mitochondrion)
   Evidence: PMID 9874242

9. Isocitrate dehydrogenase (NADP+), EC 1.1.1.42
   Isocitrate + NADP+ <=> 2-Oxoglutarate + CO2 + NADPH  (mitochondrion)
   Evidence: PMID 9813062

10. Aconitate hydratase, EC 4.2.1.3
   Citrate <=> Isocitrate  (mitochondrion)
   Evidence: PMID 9175438

11. citrate synthase, EC 2.3.3.1
   Acetyl-CoA + H2O + Oxaloacetate <=> Citrate + CoA + H+  (mitochondrion)
   Evidence: PMID 9140965

12. citrate synthase, EC 2.3.3.1
   Acetyl-CoA + H2O + Oxaloacetate <=> Citrate + CoA + H+  (peroxisome)
   Evidence: PMID 10587442

13. Isocitrate dehydrogenase (NADP+), EC 1.1.1.42
   Isocitrate + NADP+ <=> 2-Oxoglutarate + CO2 + NADPH  (peroxisome)
   Evidence: PMID 9175438

14. Itaconate--CoA ligase (ADP-forming), mitochondrial, EC 6.2.1.5
   ATP + CoA + Itaconate <=> ADP + Itaconyl-CoA + Phosphate  (mitochondrion)
   Evidence: PMID 9874242

15. succinate dehydrogenase (ubiquinone-6), mitochondrial, EC 1.3.5.1
   Ubiquinone-6 + Succinate <=> Fumarate + Ubiquinol-6  (mitochondrion)
   Evidence: PMID 9929002

16. succinate dehydrogenase (ubiquinone-6), mitochondrial, EC 1.3.5.1
   Ubiquinone-6 + Succinate <=> Fumarate + Ubiquinol-6  (mitochondrion)
   Evidence: PMID 9929002

17. succinate dehydrogenase (ubiquinone-6), mitochondrial, EC 1.3.5.1
   Ubiquinone-6 + Succinate <=> Fumarate + Ubiquinol-6  (mitochondrion)
   Evidence: PMID 9929002

18. succinate dehydrogenase (ubiquinone-6), mitochondrial, EC 1.3.5.1
   Ubiquinone-6 + Succinate <=> Fumarate + Ubiquinol-6  (mitochondrion)
   Evidence: PMID 9929002